spermine and spermidine degradation I in Saccharomyces cerevisiae
Subsystem of Saccharomyces_cerevisiae_(baker's_yeast)_SEED_model (yw595/SEED), a genome-scale metabolic model of Saccharomyces cerevisiae. It holds 3 reactions.
The model file names no subsystems; reactions are grouped by the subsystem or pathway that their identifiers have in BiGG, VMH, KEGG or MetaCyc, so a group may be only a fragment of its pathway.

- Acetyl-CoA + Spermidine => CoA + H+ + N1-Acetylspermidine in the cytosol. Spermidine acetyltransferase (EC 2.3.1.57), encoded by unknown gene.
- Acetyl-CoA + Spermine => CoA + H+ + N1-Acetylspermine in the cytosol. diamine transaminase (EC 2.6.1.29), encoded by unknown gene.
- H2O + O2 + N1-Acetylspermine => H2O2 + N1-Acetylspermidine + 3-Aminopropanal in the cytosol. N1-Acetylspermidine:oxygen oxidoreductase (deaminating) (EC 1.5.3.11), encoded by unknown gene.